Aromatic Compounds Degradation, B Ketoadipate pathway in Bacillus massilioanorexius AP8
Subsystem of EMBL GEMs Bacillus massilioanorexius AP8, a genome-scale metabolic model of Bacillus massilioanorexius AP8. It holds 5 reactions and 2 genes.
The model file names no subsystems; reactions are grouped by the subsystem or pathway that their identifiers have in BiGG, VMH, KEGG or MetaCyc, so a group may be only a fragment of its pathway.

reaction | equation | compartment | EC | gene rule | PMID
Catechol 1,2-dioxygenase; | O2 + Catechol => 2 H+ + Cis,cis-Muconate | cytosol | 1.13.11.1 | - | -
Muconate cycloisomerase | H+ + Cis,cis-Muconate <=> Mucolactone | cytosol | 5.5.1.1 | WP_019240881.1 | -
Mucolactone isomerase | Mucolactone <=> 5-Oxo-4,5-dihydrofuran-2-acetate | cytosol | 5.3.3.4 | - | -
3-oxoadipate enol-lactone hydrolase | H2O + 5-Oxo-4,5-dihydrofuran-2-acetate => H+ + 3-Oxoadipate | cytosol | 3.1.1.24 | WP_019243690.1 | -
3-oxoadipate CoA-transferase | Succinyl-CoA + 3-Oxoadipate => 3-Oxoadipyl-CoA + Succinate | cytosol | 2.8.3.6 | - | -

Genes: WP_019240881.1, WP_019243690.1